Dioxin degradation - Paenibacillus mucilaginosus K02
KEGG pathway pmw00621
Organism: Paenibacillus mucilaginosus K02 (Prokaryotes > Bacteria > Bacilli > Paenibacillus)
Projected from a reference pathway through KEGG orthologs, so not all of it need apply to this organism.
Class: Metabolism > Xenobiotics biodegradation and metabolism

Dioxins and dioxin-like compounds, including PCDDs, PCDFs and PCBs, are persistent organic pollutants (POPs) that are resistant to environmental degradation. However, POPs can be degraded by certain microorganisms with acquisition of a novel set of enzymes, such as biphenyl degradation by Paraburkholderia xenovorans LB400 involving four novel enzymes encoded in operon-like structures. DDT, another POP, and carbazol are also known to be degraded in similar pathways.

Reactions:
* 4-Hydroxy-2-oxopentanoate => Pyruvate + Acetaldehyde. Acetaldehyde + Pyruvate <=> 4-Hydroxy-2-oxopentanoate (R00750, EC 4.1.3.39). Catalysed by 4-hydroxy 2-oxovalerate aldolase: B2K_02290.
* 2-Hydroxymuconate <=> gamma-Oxalocrotonate (R03966, EC 5.3.2.6). Catalysed by 4-oxalocrotonate tautomerase: B2K_08545.
